One subsystem of AGORA2 Staphylococcus aureus M1167, a genome-scale metabolic model of Staphylococcus aureus M1167, version 2.01: 9 reactions and 8 genes.

reaction | equation | compartment | EC | gene rule | PMID
acetyl-CoA C-acyltransferase (butanoyl-CoA) (r) | Acetyl-CoA + Butanoyl-CoA ⇌ 3-Oxohexanoyl-CoA + Coenzyme A | cytosol | 2.3.1.16 | (U5W_RS06580 or U5W_RS04955 or U5W_RS05555) or (U5W_RS06580 or U5W_RS05555) | -
acetyl-CoA C-acyltransferase (hexanoyl-CoA) (r) | Acetyl-CoA + Hexanoyl-CoA (n-C6:0CoA) ⇌ 3-Oxooctanoyl-CoA + Coenzyme A | cytosol | 2.3.1.16 | U5W_RS04955 or U5W_RS06580 or U5W_RS05555 | -
acetyl-CoA C-acyltransferase (octanoyl-CoA) (r) | Acetyl-CoA + Octanoyl-CoA (n-C8:0CoA) ⇌ 3-Oxodecanoyl-CoA + Coenzyme A | cytosol | 2.3.1.16 | U5W_RS05555 or U5W_RS04955 or U5W_RS06580 | -
acetyl-CoA C-acyltransferase (decanoyl-CoA) (r) | Acetyl-CoA + Decanoyl-CoA (n-C10:0CoA) ⇌ 3-Oxododecanoyl-CoA + Coenzyme A | cytosol | 2.3.1.16 | U5W_RS05555 or U5W_RS04955 or U5W_RS06580 | -
acetyl-CoA C-acyltransferase (dodecanoyl-CoA) (r) | Acetyl-CoA + Dodecanoyl-CoA (n-C12:0CoA) ⇌ 3-Oxotetradecanoyl-CoA + Coenzyme A | cytosol | 2.3.1.16 | U5W_RS05555 or U5W_RS06580 or U5W_RS04955 | -
acetyl-CoA C-acyltransferase (tetradecanoyl-CoA) (r) | Acetyl-CoA + Tetradecanoyl-CoA (n-C14:0CoA) ⇌ 3-oxopalmitoyl-CoA(4-) + Coenzyme A | cytosol | 2.3.1.16 | U5W_RS06580 or U5W_RS04955 or U5W_RS05555 | -
Acetyl Coenzyme A Carboxylase | Acetyl-CoA + ATP + Bicarbonate → ADP + proton + Malonyl-CoA + hydrogenphosphate | cytosol | 6.4.1.2 | U5W_RS11425 or U5W_RS11430 | -
Malonyl Coenzyme A-Acp Transacylase | acyl carrier protein + Malonyl-CoA ⇌ Coenzyme A + Malonyl-[acyl-carrier protein] | cytosol | 2.3.1.85 | U5W_RS09580 | -
Acetyl Coenzyme A Acp Transacylase | acyl carrier protein + Acetyl-CoA ⇌ Acetyl-ACP + Coenzyme A | cytosol | 2.3.1.38 | U5W_RS08365 and U5W_RS08370 | -

Subsystem: Fatty acid oxidation